AGORA2 Pediococcus acidilactici MA18 5M: Glutamate metabolism
Organism: Pediococcus acidilactici MA18 5M
4 reactions and 4 genes.
Reactions are grouped by the subsystem they have in other AGORA2 strains.

- D-Glutamate <-> L-glutamate in the cytoplasm. glutamate racemase (EC 5.1.1.3), encoded by 1080365.4.1258.peg.
- ATP + L-glutamate + H+ <-> ADP + L-Glutamyl 1-phosphate in the cytoplasm. ATP:L-glutamate 1-phosphotransferase, encoded by WP_002829915.1 or KIW_RS02200.
- ATP + L-glutamate + Ammonium -> ADP + L-glutamine + H+ + phosphate in the cytoplasm. Glutamine Synthetase (EC 6.3.1.2), encoded by 1080365.4.744_18.peg.
- 2-Oxoglutarate + L-glutamine + H+ + NADH -> 2 L-glutamate + NAD+ in the cytoplasm. glutamate synthase (NADH2) (EC 1.4.1.13), no gene assigned.